One subsystem of KBase model GCF_000012545.1, a genome-scale metabolic model of Methanosphaera stadtmanae DSM 3091: 10 reactions.
The model file names no subsystems; reactions are grouped by the subsystem or pathway that their identifiers have in BiGG, VMH, KEGG or MetaCyc, so a group may be only a fragment of its pathway.

- ATP + heptosyl-heptosyl-kdo2-lipidA -> ADP + 4 H+ + phospho-heptosyl-heptosyl-kdo2-lipidA in the cytosol. LPS heptose kinase I (LPS core synthesis), no gene assigned.
- ADP-L-glycero-D-manno-heptose + phospho-heptosyl-heptosyl-kdo2-lipidA -> ADP + heptosyl-phospho-heptosyl-heptosyl-kdo2-lipidA in the cytosol. heptosyltransferase III (LPS core synthesis), no gene assigned.
- ATP + heptosyl-phospho-heptosyl-heptosyl-kdo2-lipidA -> ADP + H+ + phospho-heptosyl-phospho-heptosyl-heptosyl-kdo2-lipidA in the cytosol. LPS heptose kinase II (LPS core synthesis), no gene assigned.
- CMP-KDO + phospho-heptosyl-phospho-heptosyl-heptosyl-kdo2-lipidA -> CMP + H+ + kdo-phospho-heptosyl-phospho-heptosyl-heptosyl-kdo2-lipidA in the cytosol. 3-deoxy-D-manno-octulosonic acid transferase III (LPS core biosynthesis), no gene assigned.
- 4 H+ + dTDP-rhamnose + kdo-phospho-heptosyl-phospho-heptosyl-heptosyl-kdo2-lipidA -> dTDP + inner core oligosaccharide lipid A in the cytosol. rhamnosyltransferase I (LPS core biosynthesis), no gene assigned.
- UDP-glucose + inner core oligosaccharide lipid A -> UDP + 4 H+ + glucosyl-inner core oligosaccharide lipid A in the cytosol. glucosyltransferase I (LPS core synthesis), no gene assigned.
- UDP-glucose + glucosyl-inner core oligosaccharide lipid A -> UDP + galactosyl-glucosyl-inner core oligosaccharide lipid A in the cytosol. galactosyltransferase I (LPS core synthesis), no gene assigned.
- UDP-glucose + galactosyl-glucosyl-inner core oligosaccharide lipid A -> UDP + glucosyl-galactosyl-glucosyl-inner core oligosaccharide lipid A in the cytosol. glucosyltransferase II (LPS core synthesis), no gene assigned.
- UDP-glucose + glucosyl-galactosyl-glucosyl-inner core oligosaccharide lipid A -> UDP + glucosyl-glucosyl-galactosyl-glucosyl-inner core oligosaccharide lipid A in the cytosol. glucosyltransferase III (LPS core synthesis), no gene assigned.
- ADP-L-glycero-D-manno-heptose + glucosyl-glucosyl-galactosyl-glucosyl-inner core oligosaccharide lipid A -> ADP + core oligosaccharide lipid A in the cytosol. heptosyltransferase IV (LPS core synthesis), no gene assigned.

Subsystem: Lipopolysaccharide Biosynthesis / Recycling